# RNA polymerase - Flagellimonas sp. HMM57
KEGG pathway flg03020
Organism: Flagellimonas sp. HMM57 (Prokaryotes > Bacteria > Bacteroidota > Flagellimonas)
Genes are placed on KEGG's reference pathway by orthology. The organism may not use every step.
Class: Genetic Information Processing > Transcription

Genes
  rpoB (LV716_02070): DNA-directed RNA polymerase subunit beta [K03043; EC 2.7.7.6]
  rpoC (LV716_02065): DNA-directed RNA polymerase subunit beta' [K03046; EC 2.7.7.6]
  LV716_11930: DNA-directed RNA polymerase subunit alpha [K03040; EC 2.7.7.6]
